One subsystem of AGORA2 Klebsiella pneumoniae subsp pneumoniae WGLW2, a genome-scale metabolic model of Klebsiella pneumoniae subsp pneumoniae WGLW2, version 2.01: 5 reactions and 9 genes.
Reactions are grouped by the subsystem they have in other AGORA2 strains.

- Water + selenomethionine <-> 2-Oxobutanoate + Methaneselenol + Ammonium in the cytoplasm. Cystathionine Gamma-Lyase (EC 4.4.1.1), encoded by HMPREF1306_RS11515.
- Water + Se-Adenosylselenohomocysteine -> Adenosine + Selenohomocysteine in the cytoplasm. Se-Adenosylselenohomocysteine Hydrolase (EC 3.3.1.1), encoded by HMPREF1306_RS22205 or WP_004176914.1 or WP_004178723.1.
- Selenohomocysteine + L-serine -> Water + Selenocystathionine in the cytoplasm. Selanocystathionine Beta-Synthase (EC 4.2.1.22), encoded by HMPREF1306_RS06700 or WP_004195693.1.
- ATP + Water + Selenide -> AMP + hydrogenphosphate + Selenophosphate in the cytoplasm. Selenophosphate Synthase (EC 2.7.9.3), encoded by HMPREF1306_RS17445 or WP_002920552.1.
- Selenophosphate + L-Seryl-tRNA(Sec) -> proton + hydrogenphosphate + L-Selenocysteinyl-tRNA(Sec) in the cytoplasm. selenocysteine synthase (EC 2.9.1.1), encoded by WP_004180153.1.

Genes: HMPREF1306_RS11515, HMPREF1306_RS22205, WP_004176914.1, WP_004178723.1, WP_004180153.1, HMPREF1306_RS06700, WP_004195693.1, HMPREF1306_RS17445, WP_002920552.1

Subsystem: Selenoamino acid metabolism